formaldehyde assimilation I (serine pathway) in an organism or community that the file does not name
Subsystem of Model Exported from COBRA Toolbox (sybirg/S12_gem), a genome-scale metabolic model of an organism or community that the file does not name. It holds 6 reactions and 9 genes.

1. hydroxypyruvate reductase;hydroxypyruvate oxidoreductase;hydroxypyruvate reductase Me
   (R)-glycerate + NAD(P)+ <-> NADH-P-OR-NOP + hydroxypyruvate + H+  (unknownCompartment1)
   Genes: RPPX_RS05340 or RPPX_RS15975

2. serine hydroxymethyltransferase;5,10-methylenetetrahydrofolate:glycine hydroxymethyltransferase
   L-serine + H4PteGlun <-> glycine + (-)CH2H4folate + H2O  (unknownCompartment1)
   Genes: RPPX_RS05840 or RPPX_RS07670

3. glycerate 2-kinase
   ATP + (R)-glycerate -> 2-phospho-D-glycerate + ADP + H+  (unknownCompartment1)
   Genes: RPPX_RS01610 or RPPX_RS22580

4. enolase;phosphoglycerate enolase;phosphopyruvate hydratase
   2-phospho-D-glycerate <-> phosphoenolpyruvate + H2O  (unknownCompartment1)
   Genes: RPPX_RS15495

5. phosphoenolpyruvate carboxylase
   hydrogencarbonate + phosphoenolpyruvate -> oxaloacetate + phosphate  (unknownCompartment1)
   Genes: RPPX_RS15245

6. malate dehydrogenase;malate dehydrogenase (NAD-linked);malate dehydrogenase (NAD)
   (S)-malate + NAD+ <-> NADH + oxaloacetate + H+  (unknownCompartment1)
   Genes: RPPX_RS05905